Propanoate metabolism in Fusobacterium nucleatum subsp. vincentii 3_1_27
Subsystem of AGORA 1.03 Fusobacterium nucleatum subsp. vincentii 3_1_27, a genome-scale metabolic model of Fusobacterium nucleatum subsp. vincentii 3_1_27. It holds 3 reactions and 3 genes.

- 2-Oxobutanoate + CoA => Formate + Propanoyl-CoA in the cytosol. 2-Oxobutanoate formate lyase (EC 2.3.1, 2.3.1.54), encoded by 469602.3.peg.1802.
- phosphate + Propanoyl-CoA => CoA + Propanoyl phosphate in the cytosol. Phosphate acetyltransferase (EC 2.3.1.222, 2.3.1.8), encoded by 469602.3.peg.789.
- ADP + Propanoyl phosphate <=> ATP + propionate in the cytosol. Propionate kinase (EC 2.7.2.15), encoded by 469602.3.peg.790.

Genes: 469602.3.peg.1802, 469602.3.peg.790, 469602.3.peg.789